Sialic Acid Metabolism in Staphylococcus aureus subsp. aureus NCTC 8325
Subsystem of Staphylococcus_aureus_subsp._aureus_NCTC_8325_SEED_model (yw595/SEED), a genome-scale metabolic model of Staphylococcus aureus subsp. aureus NCTC 8325. It holds 6 reactions and 8 genes.

1. Acetyl-CoA:D-glucosamine-1-phosphate N-acetyltransferase (rxn03638), EC 2.3.1.4
   Acetyl-CoA + D-Glucosamine1-phosphate → CoA + H+ + N-Acetyl-D-glucosamine1-phosphate  (cytosol)
   Genes: peg.370

2. UTP:N-acetyl-alpha-D-glucosamine-1-phosphate uridylyltransferase (rxn00293), EC 2.7.7.23
   UTP + N-Acetyl-D-glucosamine1-phosphate ⇌ PPi + UDP-N-acetylglucosamine  (cytosol)
   Genes: (peg.2286) or (peg.370)

3. UDP-N-acetyl-D-glucosamine 2-epimerase (rxn00297), EC 5.1.3.14
   UDP-N-acetylglucosamine ⇌ UDP-N-acetyl-D-mannosamine  (cytosol)
   Genes: (peg.134) or (peg.2220)

4. N-Acetyl-D-glucosamine 6-phosphate 2-epimerase (rxn01506), EC 5.1.3.9
   N-Acetyl-D-glucosamine 6-phosphate ⇌ N-Acetylmannosamine 6-phosphate  (cytosol)
   Genes: peg.302

5. N-Acetylneuraminate pyruvate-lyase (rxn01322), EC 2.7.1.59, 4.1.3.3, 4.2.1.66
   Neu5Ac ⇌ Pyruvate + N-Acetyl-D-mannosamine  (cytosol)
   Genes: peg.299

6. D-Glucosamine 1-phosphate 1,6-phosphomutase (rxn01485), EC 5.4.2.2
   D-Glucosamine1-phosphate ⇌ D-Glucosamine phosphate  (cytosol)
   Genes: (peg.2273) or (peg.2644)

Genes: peg.370, peg.302, peg.134, peg.2220, peg.2286, peg.299, peg.2273, peg.2644